Path2Models BMID000000142207: Styrene degradation
Organism: Anabaena sp. 90
2 reactions and 1 gene.
The model assigns no subsystems; reactions are grouped by the KEGG pathway of their KEGG reaction, so a group may be only a fragment of its pathway. Arrows are two-way because the pipeline did not curate directions.

1. 2-phenylacetamide amidohydrolase (MNXR706_i), EC 3.5.1.4
   H(+) + H2O + 2-phenylacetamide <=> H(+) + NH4(+) + phenylacetate  (intracellular)
   Genes: ANA_C11049
   KEGG R02540

2. R05551 (MNXR55043_i), EC 3.5.1.4, 3.5.1.49
   H2O + acrylamide <=> acrylate + NH4(+)  (intracellular)
   Genes: ANA_C11049
   KEGG R05551